Biosynthesis of various plant secondary metabolites - Roseateles sp. MS654
KEGG pathway roj00999
Organism: Roseateles sp. MS654 (Prokaryotes > Bacteria > Betaproteobacteria > Roseateles)
Genes are placed on KEGG's reference pathway by orthology. The organism may not use every step.
Only part of this genome's gene assignments is listed here.
Class: Metabolism > Biosynthesis of other secondary metabolites

Reactions:
  L-Methionine => S-Adenosyl-L-methionine. Orthophosphate + Diphosphate + S-Adenosyl-L-methionine <=> ATP + L-Methionine + H2O (R00177, EC 2.5.1.6). Catalysed by S-adenosylmethionine synthetase: metK (ACO228_16765).
